Pathway: Sulfur cycle - Ralstonia pickettii 12J
KEGG pathway rpi01320
Organism: Ralstonia pickettii 12J (Prokaryotes > Bacteria > Betaproteobacteria > Ralstonia)
Projected from a reference pathway through KEGG orthologs, so not all of it need apply to this organism.
Class: Pathway map

Sulfur is one of the six most common chemical elements CHNOPS that constitute living organisms. This map shows a biogeochemical cycle of sulfur compounds and how different microorganisms are responsible for chemical transformations under different environments including atmospheric, hydrospheric and lithospheric environments. Details of chemical reactions and responsible enzymes are shown in map00920 for Sulfur metabolism. Here chemical transformations are represented by KEGG modules, including sulfur reduction from elemental sulfur to hydrogen sulfide by sulfur-reducing bacteria and archaea, sulfide oxidation from hydrogen sulfide to elemental sulfur by sulfur-oxidizing phototrophs, sulfur oxidataion from thiosulfate to sulfate by sulfur-oxidizing chemotrophs, dissimilatory sulfate reduction by sulfate-reducing bacteria and archaea, and assimilatory sulfate reduction by both prokaryotes and eukaryotes excluding animals.

Reactions
- Sulfate => Adenylyl sulfate. ATP + Sulfate <=> Diphosphate + Adenylyl sulfate (R00529, EC 2.7.7.4). Catalysed by sulfate adenylyltransferase subunit 1: Rpic_2685; sulfate adenylyltransferase subunit 2: Rpic_2686.
- 3'-Phosphoadenylyl sulfate => Sulfite. Thioredoxin + 3'-Phosphoadenylyl sulfate <=> Thioredoxin disulfide + Sulfite + Adenosine 3',5'-bisphosphate (R02021, EC 1.8.4.8). Catalysed by phosphoadenosine phosphosulfate reductase: Rpic_2687.
- Sulfite => Hydrogen sulfide. Hydrogen sulfide + 3 NADP+ + 3 H2O <=> Sulfite + 3 NADPH + 3 H+ (R00858, EC 1.8.1.2). Catalysed by sulfite reductase (NADPH) hemoprotein beta-component: Rpic_2689.
- Thiosulfate => Sulfate. Thiosulfate + 5 H2O + 8 Ferricytochrome c <=> 2 Sulfate + 8 Ferrocytochrome c + 10 H+ (R10151). Catalysed by L-cysteine S-thiosulfotransferase: Rpic_3454; L-cysteine S-thiosulfotransferase: Rpic_3453; S-sulfosulfanyl-L-cysteine sulfohydrolase: Rpic_3451; sulfur-oxidizing protein SoxY: Rpic_2499, Rpic_3457; sulfur-oxidizing protein SoxZ: Rpic_3456.
- Hydrogen sulfide => Sulfur. Hydrogen sulfide + 2 Ferricytochrome c <=> Sulfur + 2 Ferrocytochrome c + 2 H+ (R09499, EC 1.8.2.3). Catalysed by sulfide dehydrogenase [flavocytochrome c] flavoprotein chain: Rpic_3460; cytochrome subunit of sulfide dehydrogenase: Rpic_3461.

Modules complete in this genome
- Sulfur oxidation, SOX system, thiosulfate => sulfate (M00595)
- Sulfide oxidation, sulfide => sulfur (M00985)
